Cardiolipin Biosynthesis CL(i-13:0/a-17:0/i-12:0/a-25:0)[rac] (SMP0420938)

Organism: Mus musculus
Category: Metabolite Pathway / Metabolic

Description
Cardiolipin (CL) is an important component of the inner mitochondrial membrane where it constitutes about 20% of the total lipid composition. It is essential for the optimal function of numerous enzymes that are involved in mitochondrial energy metabolism (Wikipedia). Cardiolipin biosynthesis occurs mainly in the mitochondria, but there also exists an alternative synthesis route for CDP-diacylglycerol that takes place in the endoplasmic reticulum. This second route may supplement this pathway. All membrane-localized enzymes are coloured dark green in the image. First, dihydroxyacetone phosphate (or glycerone phosphate) from glycolysis is used by the cytosolic enzyme glycerol-3-phosphate dehydrogenase [NAD(+)] to synthesize sn-glycerol 3-phosphate. Second, the mitochondrial outer membrane enzyme glycerol-3-phosphate acyltransferase esterifies an acyl-group to the sn-1 position of sn-glycerol 3-phosphate to form 1-acyl-sn-glycerol 3-phosphate (lysophosphatidic acid or LPA). Third, the enzyme 1-acyl-sn-glycerol-3-phosphate acyltransferase converts LPA into phosphatidic acid (PA or 1,2-diacyl-sn-glycerol 3-phosphate) by esterifying an acyl-group to the sn-2 position of the glycerol backbone. PA is then transferred to the inner mitochondrial membrane to continue cardiolipin synthesis. Fourth, magnesium-dependent phosphatidate cytidylyltransferase catalyzes the conversion of PA into CDP-diacylglycerol. Fifth, CDP-diacylglycerol--glycerol-3-phosphate 3-phosphatidyltransferase synthesizes phosphatidylglycerophosphate (PGP). Sixth, phosphatidylglycerophosphatase and protein-tyrosine phosphatase dephosphorylates PGP to form phosphatidylglycerol (PG). Last, cardiolipin synthase catalyzes the synthesis of cardiolipin by transferring a phosphatidyl group from a second CDP-diacylglycerol to PG. It requires a divalent metal cation cofactor.

Reactions among these elements
1. Dihydroxyacetone phosphate + NADH => Glycerol 3-phosphate + NAD; catalyst: Glycerol-3-phosphate dehydrogenase [NAD(+)], cytoplasmic (Gpd1)
2. Isotridecanoyl-CoA + Glycerol 3-phosphate => Coenzyme A + LysoPA(i-13:0/0:0); catalyst: Glycerol-3-phosphate acyltransferase
3. LysoPA(i-13:0/0:0) + Anteisoheptadecanoyl-CoA => PA(i-13:0/a-17:0) + Coenzyme A; catalyst: 1-Acyl-sn-glycerol-3-phosphate acyltransferase epsilon
4. Cytidine triphosphate + PA(i-13:0/a-17:0) => Pyrophosphate + CDP-DG(i-13:0/a-17:0); catalyst: Phosphatidate cytidylyltransferase 2
5. CDP-DG(i-13:0/a-17:0) + Glycerol 3-phosphate => PGP(i-13:0/a-17:0) + Cytidine monophosphate; catalyst: CDP-diacylglycerol--glycerol-3-phosphate 3-phosphatidyltransferase, mitochondrial

Proteins
Glycerol-3-phosphate dehydrogenase [NAD(+)], cytoplasmic (Gpd1, P13707); Glycerol-3-phosphate dehydrogenase [NAD(+)], cytoplasmic (Gpd1, Q5DTS5); 1-Acyl-sn-glycerol-3-phosphate acyltransferase epsilon (Agpat5, Q9D1E8); 1-acyl-sn-glycerol-3-phosphate acyltransferase epsilon (Agpat5, Q8CGN6); Phosphatidate cytidylyltransferase 2 (Cds2, Q99L43); Phosphatidate cytidylyltransferase 2 (Cds2, Q6NSU1); CDP-diacylglycerol--glycerol-3-phosphate 3-phosphatidyltransferase, mitochondrial (Pgs1, Q8BHF7); CDP-diacylglycerol--glycerol-3-phosphate 3-phosphatidyltransferase, mitochondrial (Pgs1, Q8R4R7); Phosphatidylglycerophosphatase and protein-tyrosine phosphatase 1 (Ptpmt1, Q66GT5); Phosphatidylglycerophosphatase and protein-tyrosine phosphatase 1 (Ptpmt1, Q9D622); Glycerol-3-phosphate acyltransferase; Cardiolipin synthase

Genes in the diagram
Gpam, Crls1

Metabolites
Anteisoheptadecanoyl-CoA; CDP-DG(i-12:0/a-25:0); CDP-DG(i-13:0/a-17:0); Coenzyme A; Cytidine monophosphate; Cytidine triphosphate; Dihydroxyacetone phosphate; Glycerol 3-phosphate; Hydrogen Ion; Isotridecanoyl-CoA; LysoPA(i-13:0/0:0); NAD; NADH; PA(i-13:0/a-17:0); PG(16:0/16:0); PGP(i-13:0/a-17:0); Phosphate; Pyrophosphate; Water

References
PMID 3027100, PMID 3755721, PMID 3015943, PMID 1721057, PMID 16682971, PMID 16141072